glycine betaine degradation III in an organism or community that the file does not name
Subsystem of AC (cumbof/muODE), a genome-scale metabolic model of an organism or community that the file does not name. It holds 6 reactions and 2 genes.

1. 2-iminopropanoate deaminase, EC 3.5.99.10
   H2O + 2-iminiopropanoate -> Pyruvate + NH3  (cytosol)

2. L-serine ammonia-lyase, EC 4.3.1.19
   L-Serine -> Pyruvate + NH3  (cytosol)
   Genes: CP102254_1_607
   KEGG R00220, R00223; MetaNetX MNXR104339

3. L-Serine hydro-lyase (deaminating), EC 4.3.1.17
   L-Serine <-> H2O + Dehydroalanine  (cytosol)
   Genes: CP102254_1_607
   KEGG R00590; MetaNetX MNXR104344

4. 2-Aminoacrylate aminohydrolase, EC 4.3.1.17
   H2O + Dehydroalanine -> Pyruvate + NH3  (cytosol)
   Genes: CP102254_1_607
   KEGG R08698; MetaNetX MNXR94778

5. 5,10-Methylenetetrahydrofolate:glycine hydroxymethyltransferase, EC 2.1.2.1
   H2O + Glycine + 5-10-Methylenetetrahydrofolate <-> L-Serine + Tetrahydrofolate  (cytosol)
   Genes: CP102254_1_1875
   KEGG R00945; MetaNetX MNXR100142

6. 5,10-methylenetetrahydromethanopterin:glycine hydroxymethyltransferase, EC 2.1.2.1
   L-Serine + H4MPT -> H2O + Glycine + 5,10-Methylenetetrahydromethanopterin  (cytosol)
   Genes: CP102254_1_1875 Closed in the default model.